One subsystem of Lactobacillus acetotolerans strain UBA4875 (Tjmoutinho/Lactobacillus), a genome-scale metabolic model of Lactobacillus acetotolerans: 6 reactions and 5 genes.
The model file names no subsystems; reactions are grouped by the subsystem or pathway that their identifiers have in BiGG, VMH, KEGG or MetaCyc, so a group may be only a fragment of its pathway.

- H2O + NADP + 4-Oxobutanoate -> NADPH + Succinate + 2 H+ in the cytosol. Succinate-semialdehyde:NADP+ oxidoreductase (EC 1.2.1.16, 1.2.1.79), encoded by 1600_._17_._peg_._674.
- ATP + NH3 + L-Aspartate -> PPi + AMP + 2 H+ + L-Asparagine in the cytosol. L-Aspartate:ammonia ligase (AMP-forming) (EC 6.3.1.1, 6.3.5.4), encoded by 1600_._17_._peg_._544.
- H2O + NAD + 4-Oxobutanoate -> NADH + Succinate + 2 H+ in the cytosol. Succinate-semialdehyde:NAD+ oxidoreductase (EC 1.2.1.16, 1.2.1.24), encoded by 1600_._17_._peg_._674.
- H2O + 2 ATP + CO2 + NH3 <-> 2 ADP + Phosphate + 3 H+ + Carbamoylphosphate in the cytosol. Carbon-dioxide:ammonia ligase (ADP-forming,carbamate-phosphorylating) (EC 6.3.4.16, 6.3.4.16-), encoded by 1600_._17_._peg_._851.
- H2O + ATP + L-Aspartate + L-Glutamine -> PPi + AMP + L-Glutamate + 2 H+ + L-Asparagine in the cytosol. L-aspartate:L-glutamine amido-ligase (AMP-forming) (EC 6.3.5.4), encoded by 1600_._17_._peg_._314.
- ATP + NH3 + L-Glutamate -> ADP + Phosphate + L-Glutamine + H+ in the cytosol. L-Glutamate:ammonia ligase (ADP-forming) (EC 6.3.1.2), encoded by 1600_._17_._peg_._169.

Subsystem: Alanine, aspartate and glutamate metabolism